Antarctobacter_heliothermus (AuReMe/HoloInteract): 2-oxoglutarate decarboxylation to succinyl-CoA
Organism: Antarctobacter heliothermus
4 reactions and 6 genes.
The model file names no subsystems; reactions are grouped by the subsystem or pathway that their identifiers have in BiGG, VMH, KEGG or MetaCyc, so a group may be only a fragment of its pathway.

reaction | equation | compartment | EC | gene rule | PMID
dihydrolipoamide S-succinyltransferase | succinyl-CoA + a [2-oxoglutarate dehydrogenase E2 protein] N6-dihydrolipoyl-L-lysine ⇌ CoA + a [2-oxoglutarate dehydrogenase E2 protein] N6-S-succinyldihydrolipoyl-L-lysine | cytosol | - | (BSI__Pflu_U_BE1__k141_8325_3) or (BSI__Pflu_U_BE1__k141_167594_5) | -
2-ketoglutarate dehydrogenase | 2-oxoglutarate + a [2-oxoglutarate dehydrogenase E2 protein] N6-lipoyl-L-lysine + H+ ⇌ a [2-oxoglutarate dehydrogenase E2 protein] N6-S-succinyldihydrolipoyl-L-lysine + CO2 | cytosol | - | BSI__Pflu_U_BE1__k141_8325_2 | -
RXN-7716 | a [2-oxoglutarate dehydrogenase E2 protein] N6-dihydrolipoyl-L-lysine + NAD+ → a [2-oxoglutarate dehydrogenase E2 protein] N6-lipoyl-L-lysine + NADH + H+ | cytosol | - | (BSI__Pflu_U_BE1__k141_172849_1) or (BSI__Pflu_U_BE1__k141_143768_6) or (BSI__Pflu_U_BE1__k141_109067_1) | -
LDP-Glc | a [lipoyl-carrier protein]-N6-[(R)-dihydrolipoyl]-L-lysine + NAD+ → a [lipoyl-carrier protein]-N6-[(R)-lipoyl]-L-lysine + NADH + H+ | cytosol | - | (BSI__Pflu_U_BE1__k141_172849_1) or (BSI__Pflu_U_BE1__k141_143768_6) or (BSI__Pflu_U_BE1__k141_109067_1) | -